One subsystem of 378_genome (pavan-kumar-s/community_modelling), a genome-scale metabolic model of an organism or community that the file does not name: 3 reactions and 5 genes.

reaction | equation | compartment | EC | gene rule | PMID
L-Alanine:2-oxoglutarate aminotransferase | 2-Oxoglutarate + L-Alanine ⇌ Pyruvate + L-Glutamate | cytosol | 2.6.1.2 | NODE_1_1195867_1197015 | -
pyruvate ferredoxin oxidoreductase | CO2 + H+ + Acetyl-CoA + 2 Reducedferredoxin ⇌ Pyruvate + CoA + 2 Oxidizedferredoxin | cytosol | 1.2.7.1 | NODE_1_24034_27555 | -
2-oxobutanoate:ferredoxin 2-oxidoreductase (CoA-propionylating) | CoA + 2-Oxobutyrate + 2 Oxidizedferredoxin → CO2 + H+ + Propionyl-CoA + 2 Reducedferredoxin | cytosol | 1.2.7.7 | NODE_1_1213103_1214176 and NODE_1_1214371_1215132 and NODE_1_1215154_1215693 | -

Genes: NODE_1_1195867_1197015, NODE_1_24034_27555, NODE_1_1213103_1214176, NODE_1_1214371_1215132, NODE_1_1215154_1215693

Subsystem: PWY-8189